One subsystem of 2774_or_mb1_mdr_rdr_dp_mb2_lib_bz_fix (JorgeAEP/JorgeEspejel_MasterThesis), a genome-scale metabolic model of an organism or community that the file does not name: 16 reactions and 9 genes.
The model file names no subsystems; reactions are grouped by the subsystem or pathway that their identifiers have in BiGG, VMH, KEGG or MetaCyc, so a group may be only a fragment of its pathway.

1. N-Acetylneuraminate pyruvate-lyase, EC 2.5.1.56
   N-Acetyl-D-mannosamine + H2O + Phosphoenolpyruvate <=> N-Acetylneuraminate + Phosphate  (cytosol)

2. Murein polymerizing transglycosylase
   2 Undecaprenyl-diphospho-N-acetylmuramoyl-(N-acetylglucosamine)-L-ala-D-glu-meso-2,6-diaminopimeloyl-D-ala-D-ala [cytosol] => 2 H+ [cytosol] + Two linked disacharide pentapeptide murein units (uncrosslinked, middle of chain) [periplasm] + 2 Undecaprenyl diphosphate [cytosol]
   Genes: LFDGHD_01169 or LFDGHD_01173 or LFDGHD_03481 or (LFDGHD_01169 and LFDGHD_01933) or (LFDGHD_01169 and LFDGHD_02958)

3. Murein crosslinking transpeptidase 1A:(A2pm->D-ala) (periplasm)
   Two linked disacharide pentapeptide murein units (uncrosslinked, middle of chain) => D-Alanine + Two disacharide linked murein units, pentapeptide crosslinked tetrapeptide (A2pm->D-ala) (middle of chain)  (periplasm)
   Genes: LFDGHD_01599

4. Murein D,D-carboxypeptidase (murein5px4p) (periplasm), EC 3.4.16.4
   H2O + Two disacharide linked murein units, pentapeptide crosslinked tetrapeptide (A2pm->D-ala) (middle of chain) => D-Alanine + Two disacharide linked murein units, tetrapeptide corsslinked tetrapeptide (A2pm->D-ala) (middle of chain)  (periplasm)
   Genes: LFDGHD_01702 or LFDGHD_04649

5. Murein L,D-carboxypeptidase (murein5px4p) (periplasm), EC 3.4.17.13
   H2O + Two disacharide linked murein units, pentapeptide crosslinked tetrapeptide (A2pm->D-ala) (middle of chain) => D-Alanyl-D-alanine + Two disacharide linked murein units, tripeptide crosslinked tetrapeptide (A2pm->D-ala) (middle of chain)  (periplasm)
   Genes: LFDGHD_01183

6. Murein crosslinking transpeptidase 1B:(A2pm->A2pm) (periplasm)
   Two linked disacharide pentapeptide murein units (uncrosslinked, middle of chain) => D-Alanyl-D-alanine + Two disacharide linked murein units, pentapeptide corsslinked tripeptide (A2pm->A2pm) (middle of chain)  (periplasm)
   Genes: LFDGHD_01183 or LFDGHD_01599

7. Murein L,D-carboxypeptidase (murein5px3p) (periplasm), EC 3.4.17.13
   H2O + Two disacharide linked murein units, pentapeptide corsslinked tripeptide (A2pm->A2pm) (middle of chain) => D-Alanyl-D-alanine + Two disacharide linked murein units, tripeptide crosslinked tripeptide (A2pm->A2pm) (middle of chain)  (periplasm)
   Genes: LFDGHD_01183

8. Murein D,D-carboxypeptidase (murein5p5p) (periplasm), EC 3.4.16.4
   H2O + Two linked disacharide pentapeptide murein units (uncrosslinked, middle of chain) => D-Alanine + Two linked disacharide pentapeptide and tetrapeptide murein units (uncrosslinked, middle of chain)  (periplasm)
   Genes: LFDGHD_01702 or LFDGHD_04649

9. Murein D,D-carboxypeptidase (murein5p4p) (periplasm), EC 3.4.16.4
   H2O + Two linked disacharide pentapeptide and tetrapeptide murein units (uncrosslinked, middle of chain) => D-Alanine + Two linked disacharide tetrapeptide murein units (uncrosslinked, middle of chain)  (periplasm)
   Genes: LFDGHD_01702 or LFDGHD_04649

10. Murein L,D-carboxypeptidase (murein4p4p) (periplasm), EC 3.4.17.13
   H2O + Two linked disacharide tetrapeptide murein units (uncrosslinked, middle of chain) => D-Alanine + Two linked disacharide tetrapeptide and tripeptide murein units (uncrosslinked, middle of chain)  (periplasm)
   Genes: LFDGHD_01183

11. Murein L,D-carboxypeptidase (murein4p3p) (periplasm), EC 3.4.17.13
   H2O + Two linked disacharide tetrapeptide and tripeptide murein units (uncrosslinked, middle of chain) => D-Alanine + Two linked disacharide tripeptide murein units (uncrosslinked, middle of chain)  (periplasm)
   Genes: LFDGHD_01183

12. Murein L,D-carboxypeptidase (murein5p5p) (periplasm), EC 3.4.17.13
   H2O + Two linked disacharide pentapeptide murein units (uncrosslinked, middle of chain) => D-Alanyl-D-alanine + Two linked disacharide pentapeptide and tripeptide murein units (uncrosslinked, middle of chain)  (periplasm)
   Genes: LFDGHD_01183

13. Murein D,D-carboxypeptidase (murein5p3p) (periplasm), EC 3.4.16.4
   H2O + Two linked disacharide pentapeptide and tripeptide murein units (uncrosslinked, middle of chain) => D-Alanine + Two linked disacharide tetrapeptide and tripeptide murein units (uncrosslinked, middle of chain)  (periplasm)
   Genes: LFDGHD_01702 or LFDGHD_04649

14. Murein polymerizing transglycosylase 2 (three linked units)
   Two linked disacharide pentapeptide murein units (uncrosslinked, middle of chain) [periplasm] + Undecaprenyl-diphospho-N-acetylmuramoyl-(N-acetylglucosamine)-L-ala-D-glu-meso-2,6-diaminopimeloyl-D-ala-D-ala [cytosol] => H+ [cytosol] + Three linked disacharide pentapeptide murein units (uncrosslinked, middle of chain) [periplasm] + Undecaprenyl diphosphate [cytosol]
   Genes: LFDGHD_01169 or (LFDGHD_01169 and LFDGHD_01933) or (LFDGHD_01169 and LFDGHD_02958)

15. Murein crosslinking transpeptidase 1A:(A2pm->D-ala) (periplasm)
   Three linked disacharide pentapeptide murein units (uncrosslinked, middle of chain) => 2 D-Alanine + Three disacharide linked murein units (pentapeptide crosslinked tetrapeptide (A2pm->D-ala) tetrapeptide corsslinked tetrapeptide (A2pm->D-ala)) (middle of chain)  (periplasm)
   Genes: LFDGHD_01599

16. Murein D,D-carboxypeptidase (murein5px4px4p) (periplasm), EC 3.4.16.4
   H2O + Three disacharide linked murein units (pentapeptide crosslinked tetrapeptide (A2pm->D-ala) tetrapeptide corsslinked tetrapeptide (A2pm->D-ala)) (middle of chain) => D-Alanine + Three disacharide linked murein units (tetrapeptide crosslinked tetrapeptide (A2pm->D-ala) & tetrapeptide corsslinked tetrapeptide (A2pm->D-ala)) (middle of chain)  (periplasm)
   Genes: LFDGHD_01702 or LFDGHD_04649

Subsystem: Murein Biosynthesis